One subsystem of Eremothecium_SEED_model (BioSystemsUM/merlinv4_paper), a genome-scale metabolic model of an organism or community that the file does not name: 8 reactions and 10 genes.
The model file names no subsystems; reactions are grouped by the subsystem or pathway that their identifiers have in BiGG, VMH, KEGG or MetaCyc, so a group may be only a fragment of its pathway.

1. ATP:D-ribulose 5-phosphotransferase, EC 2.7.1.16, 2.7.1.47
   ATP + D-Ribulose <-> ADP + H+ + D-Ribulose5-phosphate  (cytosol_0)
   Genes: augustus_masked_Scaffold_369-abinit-gene-0.5-mRNA-1

2. D xylose aldose ketose isomerase, EC 5.3.1.5
   Xylose <-> D-Lyxulose  (cytosol_0)
   Genes: maker_Scaffold_1569-augustus-gene-0.34-mRNA-1

3. ATP:D-xylulose 5-phosphotransferase, EC 2.7.1.17
   ATP + D-Lyxulose <-> ADP + H+ + D-Xylulose5-phosphate  (cytosol_0)
   Genes: maker_Scaffold_2029-augustus-gene-0.37-mRNA-1 or maker_Scaffold_2529-augustus-gene-0.26-mRNA-1

4. UTP:alpha-D-glucose-1-phosphate uridylyltransferase, EC 2.7.7.9
   UTP + Glucose-1-phosphate <-> PPi + UDP-glucose  (cytosol_0)
   Genes: maker_Scaffold_564-augustus-gene-0.104-mRNA-1 or maker_Scaffold_782-augustus-gene-0.27-mRNA-1

5. UDP glucose NAD plus 6 oxidoreductase, EC 1.1.1.22
   H2O + 2 NAD + UDP-glucose <-> 2 NADH + 3 H+ + UDPglucuronate  (cytosol_0)
   Genes: maker_Scaffold_431-augustus-gene-0.24-mRNA-1

6. L-ribulose-5-phosphate 3-epimerase, EC 5.-.-.-, 5.1.3.1, 5.1.3.22
   L-ribulose-5-phosphate <-> L-Xylulose 5-phosphate  (cytosol_0)
   Genes: maker_Scaffold_1166-augustus-gene-0.33-mRNA-1

7. L-Arabitol:NADP+ 1-oxidoreductase, EC 1.1.1.21
   NADP + L-Lyxitol <-> NADPH + H+ + L-Arabinose  (cytosol_0)
   Genes: maker_Scaffold_532-augustus-gene-0.59-mRNA-1

8. L Arabinose aldose ketose isomerase, EC 5.3.1.4
   L-Arabinose <-> L-Ribulose  (cytosol_0)
   Genes: maker_Scaffold_208-augustus-gene-0.156-mRNA-1

Genes: maker_Scaffold_431-augustus-gene-0.24-mRNA-1, maker_Scaffold_2029-augustus-gene-0.37-mRNA-1, maker_Scaffold_2529-augustus-gene-0.26-mRNA-1, augustus_masked_Scaffold_369-abinit-gene-0.5-mRNA-1, maker_Scaffold_208-augustus-gene-0.156-mRNA-1, maker_Scaffold_1569-augustus-gene-0.34-mRNA-1, maker_Scaffold_564-augustus-gene-0.104-mRNA-1, maker_Scaffold_782-augustus-gene-0.27-mRNA-1, maker_Scaffold_1166-augustus-gene-0.33-mRNA-1, maker_Scaffold_532-augustus-gene-0.59-mRNA-1

Subsystem: Pentose and glucuronate interconversions